Cysteine and methionine metabolism in Saccharomyces cerevisiae S288C
Subsystem of Model Exported from COBRA Toolbox (hongzhonglu/yeast_GEM_multi_omics_analysis), a genome-scale metabolic model of Saccharomyces cerevisiae S288C. It holds 21 reactions and 24 genes.

1. 5'-methylthioadenosine phosphorylase
   5'-S-methyl-5'-thioadenosine + phosphate → adenine + S-methyl-5-thio-alpha-D-ribose 1-phosphate  (cytoplasm)
   Genes: MEU1

2. 5-methylthioribose-1-phosphate isomerase
   S-methyl-5-thio-alpha-D-ribose 1-phosphate ⇌ S-methyl-5-thio-D-ribulose 1-phosphate  (cytoplasm)
   Genes: MRI1

3. 5-methylthio-5-deoxy-D-ribulose 1-phosphate dehydratase
   S-methyl-5-thio-D-ribulose 1-phosphate → 5-(methylsulfanyl)-2,3-dioxopentyl phosphate + H2O  (cytoplasm)
   Genes: MDE1
   Note: MetaNetX ID curated (PR #220)

4. 2,3-diketo-5-methylthio-1-phosphopentane degradation reaction
   5-(methylsulfanyl)-2,3-dioxopentyl phosphate + 3 H2O → 4-methylthio-2-oxobutanoate + formate + 6 H+ + phosphate  (cytoplasm)
   Genes: UTR4 and ADI1

5. 2-keto-4-methylthiobutyrate transamination
   4-methylthio-2-oxobutanoate + L-glutamate → 2-oxoglutarate + L-methionine  (cytoplasm)
   Genes: BAT1 or BAT2 or ARO8 or ARO9

6. 2-aminobutanoate:2-oxoglutarate aminotransferase
   2-oxobutanoate + L-glutamate ⇌ 2-oxoglutarate + 2-aminobutanoate  (cytoplasm)
   Note: added after the Biolog update (PR #149); 2-aminobutanoate_N Source

7. methionine adenosyltransferase
   ATP + H2O + L-methionine → diphosphate + phosphate + S-adenosyl-L-methionine  (cytoplasm)
   Genes: SAM2 or SAM1

8. diphthine synthase
   2-(3-amino-3-carboxypropyl)-L-histidine + S-adenosyl-L-methionine → 2-[3-carboxy-3-(methylammonio)propyl]-L-histidine + H+ + S-adenosyl-L-homocysteine  (cytoplasm)
   Genes: DPH5

9. adenosylhomocysteinase
   H2O + S-adenosyl-L-homocysteine → adenosine + L-homocysteine  (cytoplasm)
   Genes: SAH1

10. 5-methyltetrahydropteroyltriglutamate-homocysteine S-methyltransferase
   5-methyltetrahydropteroyltri-L-glutamic acid + L-homocysteine → L-methionine + tetrahydropteroyltri-L-glutamic acid  (cytoplasm)
   Genes: MET6

11. N-Acyl-Aliphatic-L-Amino Acid Amidohydrolase
   H2O + N(alpha)-acetyl-L-methionine ⇌ acetate + L-methionine  (cytoplasm)
   Note: added after the Biolog update (PR #149); N(alpha)-acetyl-L-methionine_S Source

12. methionine synthase
   5-methyltetrahydrofolate + L-homocysteine → L-methionine + THF  (cytoplasm)
   Genes: MET6
   Note: model.S(601,584) curated (PR #222)

13. Iron sulfur cluster assembly protein 2, mitochondrial (Iron sulfur cluster scaffold protein 2)
   S-sulfanyl-[L-cysteine desulfurase] + [disordered-form [Fe-S] cluster scaffold protein] → S-sulfanyl-[cysteine desulfurase]-[disordered-form scaffold protein] complex  (cytoplasm)
   Genes: ISU2 or ISU1
   Note: added after new annotation (PR #142)

14. 3-Sulfino-L-alanine 4-carboxy-lyase
   H2O + 3-sulfino-L-alanine → H+ + L-alanine + sulphite  (cytoplasm)

15. Amino-Acid N-Acetyltransferase
   CoA + H+ + N-acetyl-L-cysteine ⇌ acetyl-CoA + L-cysteine  (cytoplasm)

16. homoserine O-trans-acetylase
   acetyl-CoA + L-homoserine → CoA + O-acetyl-L-homoserine  (cytoplasm)
   Genes: MET2

17. O-acetylhomoserine (thiol)-lyase
   hydrogen sulfide + O-acetyl-L-homoserine → acetate + L-homocysteine  (cytoplasm)
   Genes: MET17
   Note: model.S(601,655) curated (PR #222)

18. serine O-acetyltransferase
   acetyl-CoA + L-serine → CoA + O-acetyl-L-serine  (cytoplasm)
   Genes: ARD1 and NAT1 and NAT5

19. O-succinylhomoserine lyase (L-cysteine)
   L-cysteine + O-succinyl-L-homoserine ⇌ H+ + L-cystathionine + succinate  (cytoplasm)
   Genes: HSU1 or YML082W or CYS3

20. cystathionine g-lyase
   H2O + L-cystathionine → 2-oxobutanoate + ammonium + L-cysteine  (cytoplasm)
   Genes: CYS3

21. L-cysteate bisulfite-lyase (deaminating)
   H2O + L-cysteate → ammonium + H+ + pyruvate + sulphite  (cytoplasm)